Ornithine degradation (cytosolic) in Mus musculus
Subsystem of mitoMAP (conservative Mouse-GEM GPR patch) (james-os/Metabolic-pipeline), a genome-scale metabolic model of Mus musculus. It holds 4 reactions and 7 genes.

1. ORNDC L-Ornithine --> Putrescine + CO2 (ORNDC), EC 4.1.1.17
   H + L-Ornithine => CO2 + Putrescine  (cytosol)
   Genes: Odc1 or ENSG00000115758

2. PTRCOX1 Putrescine + Oxygen + H2O --> 4-Aminobutyraldehyde + Ammonia + Hydrogen peroxide (PTRCOX1), EC 1.4.3.10, 1.4.3.22, 1.4.3.6
   H2O + Oxygen + Putrescine => 4-Aminobutyraldehyde + Hydrogen peroxide + Ammonia  (cytosol)
   Genes: Aoc1

3. r0464c mitoMap 4-Aminobutyraldehyde + NADP+ + H2O --> 4-Aminobutanoate + NADPH + H+ (r0464c_mitoMap)
   4-Aminobutyraldehyde + H2O + NADP => 4-Aminobutanoate + 2 H + NADPH  (cytosol)
   Genes: Aldh7a1 or Aldh9a1 or ENSG00000164904 or ENSG00000143149

4. ABUTD 4-Aminobutyraldehyde + NAD+ + H2O --> 4-Aminobutanoate + NADH + H+ (ABUTD), EC 1.2.1.-, 1.2.1.19, 1.2.1.3
   4-Aminobutyraldehyde + H2O + NAD => 4-Aminobutanoate + 2 H + NADH  (cytosol)
   Genes: Aldh7a1 or Aldh9a1 or ENSG00000164904 or ENSG00000143149

Genes: Odc1, ENSG00000115758, Aoc1, Aldh7a1, Aldh9a1, ENSG00000164904, ENSG00000143149